One subsystem of Path2Models BMID000000140825, a genome-scale metabolic model of Selenomonas sputigena (strain ATCC 35185 / DSM 20758 / VPI D19B-28): 1 reaction and 1 gene.
The model assigns no subsystems; reactions are grouped by the KEGG pathway of their KEGG reaction, so a group may be only a fragment of its pathway. Arrows are two-way because the pipeline did not curate directions.

- H2O + acrylamide <=> acrylate + NH4(+) in the intracellular. R05551 (EC 3.5.1.4, 3.5.1.49), encoded by MetaCyc_GCBU_1256_MONOMER.

Subsystem: Styrene degradation